iJO1366 (dn8-bit/Muacc): Arginine and Proline Metabolism
Organism: Escherichia coli str. K-12 substr. MG1655
40 reactions and 41 genes.

reaction | equation | compartment | EC | gene rule | PMID
carbamoyl-phosphate synthase (glutamine-hydrolysing) | 2 ATP + H2O + L-Glutamine + Bicarbonate -> 2 H+ + Phosphate + 2 ADP + Carbamoyl phosphate + L-Glutamate | cytoplasm | 6.3.5.5 | carA [b0032] and carB [b0033] | -
ornithine carbamoyltransferase | Ornithine + Carbamoyl phosphate <-> H+ + L-Citrulline + Phosphate | cytoplasm | 2.1.3.3 | argI [b4254] or argF [b0273] | -
argininosuccinate synthase | L-Citrulline + ATP + L-Aspartate -> AMP + Diphosphate + N(omega)-(L-Arginino)succinate + H+ | cytoplasm | 6.3.4.5 | argG [b3172] | -
argininosuccinate lyase | N(omega)-(L-Arginino)succinate <-> Fumarate + L-Arginine | cytoplasm | 4.3.2.1 | argH [b3960] | -
Arginine succinyltransferase | L-Arginine + Succinyl-CoA -> H+ + N2-Succinyl-L-arginine + CoA | cytoplasm | 2.3.1.109 | astA [b1747] | -
Succinylarginine dihydrolase | 2 H+ + N2-Succinyl-L-arginine + 2 H2O -> 2 Ammonium + CO2 + N2-Succinyl-L-ornithine | cytoplasm | 2.6.1.69 | astB [b1745] | -
Succinylornithine transaminase | 2-Oxoglutarate + N2-Succinyl-L-ornithine -> N2-Succinyl-L-glutamate 5-semialdehyde + L-Glutamate | cytoplasm | 2.6.1.81 | astC [b1748] | -
glutamate 5-kinase | ATP + L-Glutamate -> L-Glutamate 5-phosphate + ADP | cytoplasm | 2.7.2.11 | proB [b0242] | -
glutamate-5-semialdehyde dehydrogenase | L-Glutamate 5-phosphate + H+ + NADPH -> NADP+ + L-Glutamate 5-semialdehyde + Phosphate | cytoplasm | 1.2.1.41 | proA [b0243] | -
L-glutamate 5-semialdehyde dehydratase (spontaneous) | L-Glutamate 5-semialdehyde -> H+ + 1-Pyrroline-5-carboxylate + H2O | cytoplasm | - | none (spontaneous) | -
1-pyrroline-5-carboxylate dehydrogenase | NAD+ + 1-Pyrroline-5-carboxylate + 2 H2O -> H+ + NADH + L-Glutamate | cytoplasm | 1.5.1.12 | putA [b1014] | -
acetylornithine transaminase | N2-Acetyl-L-ornithine + 2-Oxoglutarate <-> N-Acetyl-L-glutamate 5-semialdehyde + L-Glutamate | cytoplasm | 2.6.1.11 | astC [b1748] or argD [b3359] | -
N-acetylornithine deacetylase | H2O + N-Acetyl-L-glutamate 5-semialdehyde -> L-Glutamate 5-semialdehyde + Acetate | cytoplasm | - | argE [b3957] | -
N-acetyl-g-glutamyl-phosphate reductase | NADP+ + Phosphate + N-Acetyl-L-glutamate 5-semialdehyde <-> H+ + N-Acetyl-L-glutamyl 5-phosphate + NADPH | cytoplasm | 1.2.1.38 | argC [b3958] | -
N-acetylglutamate synthase | Acetyl-CoA + L-Glutamate -> H+ + CoA + N-Acetyl-L-glutamate | cytoplasm | 2.3.1.1 | argA [b2818] | -
acetylglutamate kinase | ATP + N-Acetyl-L-glutamate -> N-Acetyl-L-glutamyl 5-phosphate + ADP | cytoplasm | 2.7.2.8 | argB [b3959] | -
pyrroline-5-carboxylate reductase | 2 H+ + NADPH + 1-Pyrroline-5-carboxylate -> NADP+ + L-Proline | cytoplasm | 1.5.1.2 | proC [b0386] | -
Proline dehydrogenase | L-Proline + FAD -> FADH2 + H+ + 1-Pyrroline-5-carboxylate | cytoplasm | 1.5.99.8 | putA [b1014] | -
Succinylglutamic semialdehyde dehydrogenase | NAD+ + N2-Succinyl-L-glutamate 5-semialdehyde + H2O -> 2 H+ + NADH + N2-Succinyl-L-glutamate | cytoplasm | 1.2.1.71 | astD [b1746] | -
Succinylglutamate desuccinylase | H2O + N2-Succinyl-L-glutamate -> L-Glutamate + Succinate | cytoplasm | 3.5.1.96 | astE [b1744] | -
arginine decarboxylase | H+ + L-Arginine -> Agmatine + CO2 | cytoplasm | 4.1.1.19 | adiA [b4117] | -
agmatinase | H2O + Agmatine -> Urea + Putrescine | cytoplasm | 3.5.3.11 | speB [b2937] | -
Putrescine Transaminase | 2-Oxoglutarate + Putrescine -> 4-Aminobutanal + L-Glutamate | cytoplasm | 2.6.1.29 | patA [b3073] | -
Aminobutyraldehyde dehydrogenase | NAD+ + 4-Aminobutanal + H2O -> 2 H+ + NADH + 4-Aminobutanoate | cytoplasm | 1.2.1.19 | patD [b1444] | -
4-aminobutyrate transaminase | 2-Oxoglutarate + 4-Aminobutanoate -> Succinic semialdehyde + L-Glutamate | cytoplasm | 2.6.1.19 | gabT [b2662] or puuE [b1302] | -
gamma-hydroxybutyrate dehydrogenase (NADH) | H+ + NADH + Succinic semialdehyde <-> NAD+ + gamma-hydroxybutyrate | cytoplasm | 1.1.1.61 | yihU [b3882] | -
succinate-semialdehyde dehydrogenase (NADP) | NADP+ + H2O + Succinic semialdehyde -> 2 H+ + NADPH + Succinate | cytoplasm | 1.2.1.16 | gabD [b2661] or sad [b1525] | -
succinate-semialdehyde dehydrogenase (NAD) | NAD+ + H2O + Succinic semialdehyde -> 2 H+ + NADH + Succinate | cytoplasm | 1.2.1.24 | sad [b1525] | -
spermidine synthase | S-Adenosylmethioninamine + Putrescine -> H+ + 5-Methylthioadenosine + Spermidine | cytoplasm | 2.5.1.16 | speE [b0121] | -
methylthioadenosine nucleosidase | H2O + 5-Methylthioadenosine -> Adenine + 5-Methylthio-D-ribose | cytoplasm | 3.2.2.16 | mtn [b0159] | -
Glutathionylspermidine synthetase | ATP + Reduced glutathione + Spermidine -> H+ + Glutathionylspermidine + Phosphate + ADP | cytoplasm | 6.3.1.8 | gss [b2988] | -
Glutathionylspermidine amidase | Glutathionylspermidine + H2O -> Reduced glutathione + Spermidine | cytoplasm | 3.5.1.78 | gss [b2988] | -
Spermidine acetyltransferase | Acetyl-CoA + Spermidine -> N1-Acetylspermidine + H+ + CoA | cytoplasm | 2.3.1.57 | speG [b1584] | -
Spermidine acetyltransferase (N8) | Acetyl-CoA + Spermidine -> H+ + CoA + N8-Acetylspermidine | cytoplasm | 2.3.1.57 | speG [b1584] | -
arginine decarboxylase | L-Arginine + H+ -> Agmatine + CO2 | periplasm | 4.1.1.19 | speA [b2938] | -
aminopeptidase (pro-gly) | L-Prolinylglycine + H2O -> L-Proline + Glycine | cytoplasm | 3.4.11.2 | ((pepA [b4260] or pepD [b0237]) or pepB [b2523]) or pepN [b0932] | -
acetylornithine deacetylase | N2-Acetyl-L-ornithine + H2O -> Ornithine + Acetate | cytoplasm | 3.5.1.16 | argE [b3957] | -
Ornithine Decarboxylase | Ornithine + H+ -> CO2 + Putrescine | cytoplasm | 4.1.1.17 | speC [b2965] or speF [b0693] | -
adenosylmethionine decarboxylase | S-Adenosyl-L-methionine + H+ -> S-Adenosylmethioninamine + CO2 | cytoplasm | 4.1.1.50 | speD [b0120] | -
aminopropylcadaverine synthase | S-Adenosylmethioninamine + 1,5-Diaminopentane -> H+ + 5-Methylthioadenosine + N-3-aminopropyl-1,5-diaminopentane | cytoplasm | 2.5.1.16 | speE [b0121] | -

Genes: astA, yihU, proA, astB, carA, carB, proB, gss, speA, patA, pepA, pepD, pepB, pepN, putA, argH, argG, patD, speG, adiA, astC, astE, proC, argI, argF, speC, speF, astD, argD, argE, gabT, puuE, argB, argA, argC, speB, gabD, sad, speE, mtn, speD